One subsystem of 679190.3 (emmamglass/bacterialvaginosis_interactions), a genome-scale metabolic model of Hoylesella buccalis ATCC 35310: 11 reactions and 10 genes.
The model file names no subsystems; reactions are grouped by the subsystem or pathway that their identifiers have in BiGG, VMH, KEGG or MetaCyc, so a group may be only a fragment of its pathway.
The model names genes by KEGG entries, such as pru:PRU_2399. These are probably homologs, not this organism's own genes.

- 5-Amino-6--5-phosphoribitylaminouracil + NADP <=> NADPH + H+ + 5-Amino-6--5-phosphoribosylaminouracil in the cytosol. 5-Amino-6-(5-Phosphoribitylamino)Uracil:Nadp+ 1'-Oxidoreductase (EC 1.1.1.193), encoded by pru:PRU_2399.
- H2O + 5-Amino-6--5-phosphoribitylaminouracil => Phosphate + 4--1-D-Ribitylamino-5-aminouracil in the cytosol. 5-amino-6-(5-phosphoribitylamino)uracil phosphatase (EC 3.1.3.-, 3.1.3.104), encoded by oih:OB2536 or erm:EYR00_04730 or pdt:Prede_1689.
- 4--1-D-Ribitylamino-5-aminouracil + 3-4-dihydroxy-2-butanone4-phosphate => 2 H2O + Phosphate + H+ + 6-7-Dimethyl-8--1-D-ribityllumazine in the cytosol. 5-amino-6-(D-ribitylamino)uracil butanedionetransferase (EC 2.5.1.78), encoded by poc:NCTC13071_02034.
- 2 6-7-Dimethyl-8--1-D-ribityllumazine + H+ => 4--1-D-Ribitylamino-5-aminouracil + Riboflavin in the cytosol. 6,7-Dimethyl-8-(1-D-ribityl)lumazine:6,7-dimethyl-8-(1-D-ribityl) (EC 2.5.1.9), encoded by poc:NCTC13071_01857.
- ATP + Riboflavin <=> ADP + FMN in the cytosol. ATP:riboflavin 5'-phosphotransferase (EC 2.7.1.26), encoded by sbr:SY1_23010 or pdt:Prede_0018.
- H2O + FMN => Riboflavin + Phosphate + H+ in the cytosol. Fmn Hydrolase (EC 3.1.3.-, 3.1.3.102, 3.1.3.2), encoded by gag:Glaag_0040 or erm:EYR00_04730 or pdt:Prede_1689.
- ATP + FMN => FAD + PPi in the cytosol. ATP:FMN adenylyltransferase (EC 2.7.7.2), encoded by sbr:SY1_23010 or pdt:Prede_0018.
- D-Ribulose5-phosphate => 3-4-dihydroxy-2-butanone4-phosphate + Formate + H+ in the cytosol. 3,4-Dihydroxy-2-butanone 4-phosphate synthase (EC 4.1.99.12), encoded by pdt:Prede_0299.
- 3 H2O + GTP => PPi + Formate + 3 H+ + 2,5-Diamino-6-(5'-phosphoribosylamino)-4-pyrimidineone in the cytosol. GTP 7,8-8,9-dihydrolase (diphosphate-forming) (EC 3.5.4.25), encoded by pdt:Prede_0299.
- 2,5-Diamino-6-(5'-phosphoribosylamino)-4-pyrimidineone + H2O + H+ => 5-Amino-6--5-phosphoribosylaminouracil + NH3 in the cytosol. 2,5-Diamino-6-hydroxy-4-(5-phosphoribosylamino)-pyrimidine 2-aminohydrolase (EC 3.5.4.26), encoded by pru:PRU_2399.
- H2O + FAD => AMP + FMN + 2 H+ in the cytosol. Fad Pyrophosphatase (EC 3.6.1.18, 3.6.1.9), no gene assigned.

Subsystem: Riboflavin metabolism